Generic genome-scale metabolic model of Homo sapiens (QuantitativeBiology/ai-hackathon-humangem): Protein modification
Organism: Homo sapiens
8 reactions and 8 genes.

1. protein-omega-N-(ADP-D-ribosyl)-L-arginine ADP-ribosylhydrolase, EC 3.2.2.19
   [protein]-omega-N-(ADP-D-ribosyl)-L-arginine + H2O -> [protein]-L-arginine + ADP-ribose  (cytosol)
   Genes: ADPRH

2. Protein arginine iminohydrolase, EC 3.5.3.15
   [protein]-L-arginine + H2O -> [protein]-L-citrulline + NH4+  (cytosol)
   Genes: PADI2 or PADI3 or PADI1 or PADI4 or PADI6

3. [protein]-L-citrulline hydrolysis
   [protein]-L-citrulline + H2O -> [protein] + citrulline  (cytosol)

4. [protein] to [protein]-L-asparagine conversion
   [protein] + asparagine -> [protein]-L-asparagine + H2O  (cytosol)

5. [protein] to [protein]-L-tyrosine conversion
   [protein] + tyrosine -> [protein]-L-tyrosine + H2O  (cytosol)

6. 3'-Phosphoadenylylsulfate:protein-tyrosine O-sulfotransferase, EC 2.8.2.20
   [protein]-L-tyrosine + PAPS <-> [protein]-tyrosine-O-sulfate + H+ + PAP  (cytosol)
   Genes: TPST2 or TPST1

7. [protein] to [protein]-L-arginine conversion
   [protein] + arginine -> [protein]-L-arginine + H2O  (cytosol)

8. Nomega-(ADP-D-ribosyl)-L-arginine ADP-ribosylhydrolase, EC 3.2.2.19
   H2O + N(omega)-(ADP-D-ribosyl)-L-arginine -> ADP-ribose + arginine  (cytosol)
   Genes: ADPRH

Genes: TPST2, TPST1, PADI2, PADI3, PADI1, PADI4, PADI6, ADPRH